AGORA2 Pseudomonas fluorescens SS101: Glyoxylate and dicarboxylate metabolism
Organism: Pseudomonas fluorescens SS101
12 reactions and 17 genes.
Reactions are grouped by the subsystem they have in other AGORA2 strains.

1. formamidase (FORAMD), EC 3.5.1.49
   Formamide + H2O => Formate + Ammonium  (cytoplasm)

2. Formate Dehydrogenase (FDH), EC 1.2.1.2
   Formate + NAD+ => CO2 + NADH  (cytoplasm)
   Genes: PFLSS101_RS24915 or PFLSS101_RS24910
   Rhea 15988; KEGG R00519; MetaNetX MNXR99475

3. glu-L[c]:ferredoxin oxidoreductase (transaminating) (GLFRDO), EC 1.4.7.1
   Oxidized ferredoxin + 2 L-glutamate <=> 2-Oxoglutarate + Reduced ferredoxin + L-glutamine  (cytoplasm)
   Genes: 1038924.3.1098_5.peg
   MetaNetX MNXR35431

4. Glyoxylate synthase, reversible (GLXS), EC 2.3.3.9
   CoA + H+ + L-malate <=> Acetyl-CoA + glyoxylate + H2O  (cytoplasm)
   Genes: 1038924.3.4797_45.peg
   MetaNetX MNXR3388

5. glyoxalate carboligase (GLXCL), EC 4.1.1.47
   2 glyoxylate + H+ => 2-Hydroxy-3-oxopropanoate + CO2  (cytoplasm)
   Genes: PFLSS101_RS17755
   MetaNetX MNXR2736

6. hydroxypyruvate isomerase (HPYRI), EC 5.3.1.22
   3-hydroxypyruvate <=> 2-Hydroxy-3-oxopropanoate  (cytoplasm)
   Genes: PFLSS101_RS17760 or PFLSS101_RS15970
   MetaNetX MNXR3014

7. tartronate semialdehyde reductase irreversible (TRSAR)
   2-Hydroxy-3-oxopropanoate + H+ + NADH => D-glycerate + NAD+  (cytoplasm)
   Genes: PFLSS101_RS17765

8. tartronate semialdehyde reductase, NADP (TRSARry), EC 1.1.1.60
   2-Hydroxy-3-oxopropanoate + H+ + NADPH <=> D-glycerate + NADP+  (cytoplasm)
   Genes: PFLSS101_RS17765
   MetaNetX MNXR6034

9. Glyoxylate Oxidase (GLXO1)
   glyoxylate + H2O + NAD+ => 2 H+ + NADH + oxalate(2-)  (cytoplasm)
   Genes: PFLSS101_RS13860 or PFLSS101_RS09960 or PFLSS101_RS00435 or PFLSS101_RS03425 or PFLSS101_RS01730 or PFLSS101_RS00885
   MetaNetX MNXR100304

10. Glycolate dehydrogenase (NAD) (GLYCLTDx), EC 1.1.1.26
   glyoxylate + H+ + NADH => glycolate + NAD+  (cytoplasm)
   Genes: PFLSS101_RS21525 and PFLSS101_RS21525
   MetaNetX MNXR2759

11. Glycolate Dehydrogenase (NADP) (GLYCLTDy), EC 1.1.1.79
   glyoxylate + H+ + NADPH => glycolate + NADP+  (cytoplasm)
   Genes: PFLSS101_RS21525 and PFLSS101_RS21525
   Rhea 10995; KEGG R00465; MetaNetX MNXR100332

12. Phosphoglycolate Phosphatase (PGLYCP), EC 3.1.3.18
   2-phosphonatoglycolate(3-) + H2O => glycolate + phosphate  (cytoplasm)
   Genes: PFLSS101_RS26115 or PFLSS101_RS02765
   MetaNetX MNXR4193

Genes: PFLSS101_RS24915, PFLSS101_RS24910, 1038924.3.1098_5.peg, PFLSS101_RS17755, PFLSS101_RS13860, PFLSS101_RS09960, PFLSS101_RS00435, PFLSS101_RS03425, PFLSS101_RS01730, PFLSS101_RS00885, 1038924.3.4797_45.peg, PFLSS101_RS21525, PFLSS101_RS17760, PFLSS101_RS15970, PFLSS101_RS26115, PFLSS101_RS02765, PFLSS101_RS17765